halo_metacycmodel_60 (Halo-GEM): L-isoleucine biosynthesis I (from threonine)
Organism: an organism that the file does not name
5 reactions and 8 genes.

1. 2-iminobutanoate deaminase (RXN-15123), EC 3.5.99.10
   2-iminobutanoate + H+ + H2O => 2-oxobutanoate + ammonium  (system)
   Genes: g1856

2. (S)-2-aceto-2-hydroxybutanoate synthase;acetohydroxybutanoate synthase;pyruvate:2-oxobutanoate acetaldehydetransferase (decarboxylating) (ACETOOHBUTSYN-RXN), EC 2.2.1.6
   2-oxobutanoate + H+ + pyruvate => (S)-2-aceto-2-hydroxybutanoate + CO2  (system)
   Genes: g1283 or g1284 or g1379

3. (R)-2,3-dihydroxy-3-methylpentanoate isomeroreductase;(R)-2,3-dihydroxy-3-methylpentanoate:NADP+ oxidoreductase (isomerizing) (ACETOOHBUTREDUCTOISOM-RXN), EC 1.1.1.86
   (S)-2-aceto-2-hydroxybutanoate + NADPH + H+ => (R)-2,3-dihydroxy-3-methylpentanoate + NADP+  (system)
   Genes: g1281

4. 2,3-dihydroxy-3-methylvalerate hydro-lyase;(R)-2,3-dihydroxy-3-methylpentanoate dehydratase;dihydroxy-acid dehydratase (DIHYDROXYMETVALDEHYDRAT-RXN), EC 4.2.1.9
   (R)-2,3-dihydroxy-3-methylpentanoate => (S)-3-methyl-2-oxopentanoate + H2O  (system)
   Genes: g0624 or g0750

5. branched-chain-amino-acid aminotransferase;isoleucine transaminase;L-isoleucine:2-oxoglutarate aminotransferase (BRANCHED-CHAINAMINOTRANSFERILEU-RXN), EC 2.6.1.42
   2-oxoglutarate + L-isoleucine <=> (S)-3-methyl-2-oxopentanoate + L-glutamate  (system)
   Genes: g2635